blankName (saracardoso/Metabolic_Models): Biotin metabolism
Organism: Homo sapiens
14 reactions and 4 genes.

1. MAR07662, EC 3.5.1.12
   biocytin + H2O => biotin + lysine  (nucleus)
   Genes: BTD

2. MAR07663, EC 3.5.1.12
   biocytin + H2O => biotin + lysine  (extracellular)
   Genes: BTD

3. MAR07661, EC 3.5.1.12
   biocytin + H2O => biotin + lysine  (cytosol)
   Genes: BTD

4. MAR07668, EC 6.3.4.9, 6.3.4.10, 6.3.4.11, 6.3.4.15
   ATP + biotin + H+ => biotinyl-5-AMP + PPi  (cytosol)
   Genes: HLCS

5. MAR07670, EC 6.3.4.9, 6.3.4.10, 6.3.4.11, 6.3.4.15
   apoC-lys + biotinyl-5-AMP => AMP + apoC-lys_btn + H+  (cytosol)
   Genes: HLCS

6. MAR07671, EC 3.4.-.-
   apoC-lys_btn + H2O => MAM00185c + biocytin  (cytosol)

7. MAR07669
   MAM00185c + lysine => apoC-lys + H+ + H2O  (cytosol)

8. MAR07672, EC 6.3.4.14
   apoC-lys_btn + ATP + HCO3- => ADP + carboxybiotin-carboxyl-carrier + H+ + Pi  (cytosol)
   Genes: ACACB or ACACA

9. MAR07673, EC 6.4.1.2
   acetyl-CoA + carboxybiotin-carboxyl-carrier => apoC-lys_btn + malonyl-CoA  (cytosol)
   Genes: ACACB or ACACA

10. Apocarboxylase Formation, Mitochondrial (MAR00073)
   lysine + MAM00185m => H+ + H2O + apoC-lys  (mitochondria)

11. Holocarboxylase Synthestase (Biotin Protein Ligase), Mitochondrial (MAR00092), EC 3.5.1.12
   apoC-lys + biotinyl-5-AMP => AMP + H+ + apoC-lys_btn  (mitochondria)
   Genes: HLCS

12. Proteolysis of ApoC-Lys-Biotin, Mitochondrial (MAR00074)
   H2O + apoC-lys_btn => MAM00185m + biocytin  (mitochondria)

13. Biotinidase (Biotin), Mitochondrial (MAR00091), EC 3.5.1.12
   H2O + biocytin => lysine + biotin  (mitochondria)
   Genes: BTD
   Evidence: PMID 12459313, 15059618

14. Biotin-[Acetyl Coenzyme A-Carboxylase] Ligase, Mitochondrial (MAR00086), EC 6.3.4.15
   ATP + H+ + biotin => PPi + biotinyl-5-AMP  (mitochondria)
   Genes: HLCS
   Evidence: PMID 12459313, 7842009

Genes: BTD, HLCS, ACACB, ACACA